One subsystem of 1921510.0 (lanl/friendlyNets), a genome-scale metabolic model of Tardibacter chloracetimidivorans: 75 reactions and 74 genes.
The model file names no subsystems; reactions are grouped by the subsystem or pathway that their identifiers have in BiGG, VMH, KEGG or MetaCyc, so a group may be only a fragment of its pathway.

reaction | equation | compartment | EC | gene rule | PMID
nitrite transport in via proton symport, reversible | H+ [extracellular space] + Nitrite [extracellular space] <-> Nitrite [cytosol] + H+ [cytosol] | several | - | WP_072595973.1 | -
Nitrate reductase (Menaquinol-8) (periplasm) | 2 H+ [cytosol] + Nitrate [cytosol] + Menaquinol 8 [cytosol] <-> H2O [cytosol] + 2 H+ [extracellular space] + Nitrite [cytosol] + Menaquinone 8 [cytosol] | several | - | WP_072595976.1 or WP_226998604.1 | -
Nitrate reductase cytochrome-c type (2 protons translocated) | Cytochrome-C-red [cytosol] + 3 H+ [extracellular space] + Nitrate [cytosol] <-> Cytochrome-C-ox [cytosol] + H2O [cytosol] + Nitrite [cytosol] | several | - | WP_072595975.1 or WP_072595976.1 or WP_226998604.1 | -
hydrogenase (ubiquinone-8: 2 protons) (periplasm) | H2 [cytosol] + Ubiquinone-8 [cytosol] + 2 H+ [cytosol] -> Ubiquinol-8 [cytosol] + 2 H+ [extracellular space] | several | 1.18.99.1 | WP_072598767.1 | -
4-Hydroxybenzoate transport via proton symport | 4-Hydroxybenzoate [extracellular space] + H+ [extracellular space] <-> 4-Hydroxybenzoate [cytosol] + H+ [cytosol] | several | - | WP_072595826.1 | -
Lead (Pb+2) ABC transporter | Pb [cytosol] + H2O [cytosol] + ATP [cytosol] -> Pb [extracellular space] + ADP [cytosol] + Phosphate [cytosol] + H+ [cytosol] | several | - | WP_072599038.1 or WP_066664323.1 or WP_013039083.1 or WP_083579247.1 | -
oligopeptide-transporting ATPase | L-alanylglycine [extracellular space] + H2O [cytosol] + ATP [cytosol] -> L-alanylglycine [cytosol] + ADP [cytosol] + Phosphate [cytosol] + H+ [cytosol] | several | 3.6.3.23, 3.A.1.5.- | WP_226998658.1 or WP_072596658.1 or WP_072597684.1 | -
Dipeptide transport via ABC system (ala-thr) | ala-L-Thr-L [extracellular space] + H2O [cytosol] + ATP [cytosol] -> ala-L-Thr-L [cytosol] + ADP [cytosol] + Phosphate [cytosol] + H+ [cytosol] | several | 3.A.1.5.- | WP_226998658.1 or WP_072596658.1 or WP_072597684.1 | -
Dipeptide transport via ABC system (ala-glu) | ala-L-glu-L [extracellular space] + H2O [cytosol] + ATP [cytosol] -> ala-L-glu-L [cytosol] + ADP [cytosol] + Phosphate [cytosol] + H+ [cytosol] | several | 3.A.1.5.- | WP_226998658.1 or WP_072596658.1 or WP_072597684.1 | -
Cadmium-translocating P-type ATPase | Cd2+ [cytosol] + H2O [cytosol] + ATP [cytosol] -> Cd2+ [extracellular space] + ADP [cytosol] + Phosphate [cytosol] + H+ [cytosol] | several | 3.6.3.3, 3.6.3.46, 3.A.3.-.- | WP_072599038.1 or WP_066664323.1 or WP_013039083.1 or WP_083579247.1 | -
cadminum transport out via antiport | H+ [extracellular space] + K+ [extracellular space] + Cd2+ [cytosol] <-> H+ [cytosol] + K+ [cytosol] + Cd2+ [extracellular space] | several | - | WP_066664317.1 or WP_072596683.1 or WP_066968775.1 or WP_072599029.1 | -
Cob(1)alamin transport via ABC system (periplasm) | Cbl [extracellular space] + H2O [cytosol] + ATP [cytosol] -> Cbl [cytosol] + ADP [cytosol] + Phosphate [cytosol] + H+ [cytosol] | several | 3.6.3.33 | WP_072596350.1 or WP_072596348.1 or WP_072596349.1 or WP_226998419.1 | -
Na+/glutamate symport | L-Glutamate [extracellular space] + Na+ [extracellular space] <-> Na+ [cytosol] + L-Glutamate [cytosol] | several | - | WP_072597819.1 | -
GLUt2 | L-Glutamate [extracellular space] + H+ [extracellular space] <-> L-Glutamate [cytosol] + H+ [cytosol] | several | - | WP_072597819.1 | -
Glucose dehydrogenase (ubiquinone-8 as acceptor) (periplasm) | Ubiquinone-8 [extracellular space] + H2O [cytosol] + D-Glucose [cytosol] -> GLCN [cytosol] + Ubiquinol-8 [extracellular space] + H+ [cytosol] | several | - | WP_158010840.1 or WP_072596242.1 or WP_226998406.1 | -
NAD(P) transhydrogenase (periplasm) | NADH [cytosol] + NADP [cytosol] + 2 H+ [extracellular space] <-> NAD [cytosol] + NADPH [cytosol] + 2 H+ [cytosol] | several | 1.6.1.1 | WP_072595631.1 or WP_072595633.1 or WP_072595632.1 | -
oligopeptide-transporting ATPase | Cys-Gly [extracellular space] + H2O [cytosol] + ATP [cytosol] -> Cys-Gly [cytosol] + ADP [cytosol] + Phosphate [cytosol] + H+ [cytosol] | several | 3.6.3.23, 3.A.1.5.- | WP_226998658.1 or WP_072596658.1 or WP_072597684.1 | -
Ammonia transport via diffusion | NH3 [extracellular space] <-> NH3 [cytosol] | several | - | WP_072598022.1 | -
potassium irreversible transport via proton symporter | K+ [extracellular space] + H+ [extracellular space] <-> K+ [cytosol] + H+ [cytosol] | several | 2.A.37.-.- | WP_072598712.1 or WP_083579081.1 | -
oligopeptide-transporting ATPase | Gly-Met [extracellular space] + H2O [cytosol] + ATP [cytosol] -> Gly-Met [cytosol] + ADP [cytosol] + Phosphate [cytosol] + H+ [cytosol] | several | 3.6.3.23, 3.A.1.5.- | WP_226998658.1 or WP_072596658.1 or WP_072597684.1 | -
phosphate-transporting ATPase | Phosphate [extracellular space] + H2O [cytosol] + ATP [cytosol] -> ADP [cytosol] + 2 Phosphate [cytosol] + H+ [cytosol] | several | 3.6.3.27, 3.A.1.7.-, 7.3.2.1 | WP_072595900.1 or WP_072595899.1 or WP_072595897.1 or WP_072596642.1 or WP_072597666.1 or WP_237267740.1 or WP_193408602.1 | -
nonpolar-amino-acid-transporting ATPase | L-Methionine [extracellular space] + H2O [cytosol] + ATP [cytosol] -> ADP [cytosol] + Phosphate [cytosol] + L-Methionine [cytosol] + H+ [cytosol] | several | 3.6.3.22 | WP_072596643.1 | -
cytochrome oxidase bo3 (ubiquinol-8: 2.5 protons) | 0.5 O2 [cytosol] + 2.5 H+ [cytosol] + Ubiquinol-8 [cytosol] -> H2O [cytosol] + 2.5 H+ [extracellular space] + Ubiquinone-8 [cytosol] | several | - | WP_072598908.1 or (WP_072596565.1 and WP_072596564.1) or (WP_072597786.1 and WP_072598767.1) | -
oligopeptide-transporting ATPase | ala-L-asp-L [extracellular space] + H2O [cytosol] + ATP [cytosol] -> ala-L-asp-L [cytosol] + ADP [cytosol] + Phosphate [cytosol] + H+ [cytosol] | several | 3.6.3.23, 3.A.1.5.- | WP_226998658.1 or WP_072596658.1 or WP_072597684.1 | -
Gly-Phe ABC transporters | Gly-Phe [extracellular space] + H2O [cytosol] + ATP [cytosol] -> ADP [cytosol] + Phosphate [cytosol] + H+ [cytosol] + Gly-Phe [cytosol] | several | 3.A.1.5.- | WP_226998658.1 or WP_072596658.1 or WP_072597684.1 | -
Aspartate-H+ symport | L-Aspartate [extracellular space] + H+ [extracellular space] <-> L-Aspartate [cytosol] + H+ [cytosol] | several | - | WP_072597819.1 | -
Gly-Cys ABC transporters | Gly-Cys [extracellular space] + H2O [cytosol] + ATP [cytosol] -> ADP [cytosol] + Phosphate [cytosol] + H+ [cytosol] + Gly-Cys [cytosol] | several | 3.A.1.5.- | WP_226998658.1 or WP_072596658.1 or WP_072597684.1 | -
NADH dehydrogenase (ubiquinone-8 & 3.5 protons) | NADH [cytosol] + 4.5 H+ [cytosol] + Ubiquinone-8 [cytosol] <-> NAD [cytosol] + 3.5 H+ [extracellular space] + Ubiquinol-8 [cytosol] | several | 1.6.5.3 | WP_072595756.1 and WP_072598545.1 and WP_072595761.1 and WP_072595765.1 and WP_072595763.1 and WP_072595767.1 and WP_072595759.1 and WP_072595758.1 and WP_072595755.1 and WP_072595760.1 and WP_072595764.1 and WP_072595757.1 and WP_072595762.1 | -
oligopeptide-transporting ATPase | Gly-Gln [extracellular space] + H2O [cytosol] + ATP [cytosol] -> ADP [cytosol] + Phosphate [cytosol] + H+ [cytosol] + Gly-Gln [cytosol] | several | 3.6.3.23, 3.A.1.5.- | WP_226998658.1 or WP_072596658.1 or WP_072597684.1 | -
Heme transport via ABC system | Heme [extracellular space] + H2O [cytosol] + ATP [cytosol] -> ADP [cytosol] + Phosphate [cytosol] + Heme [cytosol] + H+ [cytosol] | several | - | WP_072598646.1 or WP_072596361.1 | -
ZN2t4 | Zn2+ [cytosol] + H+ [extracellular space] + K+ [extracellular space] <-> Zn2+ [extracellular space] + H+ [cytosol] + K+ [cytosol] | several | - | WP_066664317.1 or WP_072596683.1 or WP_066968775.1 or WP_072599029.1 | -
Gly-Try ABC transporters | Gly-Tyr [extracellular space] + H2O [cytosol] + ATP [cytosol] -> ADP [cytosol] + Phosphate [cytosol] + H+ [cytosol] + Gly-Tyr [cytosol] | several | 3.A.1.5.- | WP_226998658.1 or WP_072596658.1 or WP_072597684.1 | -
cobalt (Co+2) transport via diffusion (extracellular to periplasm) | Co2+ [cytosol] <-> Co2+ [extracellular space] | several | - | WP_226998482.1 or WP_072599035.1 | -
chloride (Cl-1) transport via diffusion (extracellular to periplasm) | Cl- [cytosol] <-> Cl- [extracellular space] | several | - | WP_072596328.1 or WP_226998655.1 or WP_072596328.1 or WP_226998655.1 | -
Mercury (Hg+2) ABC transporter (periplasm) | Hg2+ [cytosol] + H2O [cytosol] + ATP [cytosol] -> Hg2+ [extracellular space] + ADP [cytosol] + Phosphate [cytosol] + H+ [cytosol] | several | - | WP_072599038.1 or WP_066664323.1 or WP_013039083.1 or WP_083579247.1 | -
oligopeptide-transporting ATPase | Ala-Leu [extracellular space] + H2O [cytosol] + ATP [cytosol] -> ADP [cytosol] + Phosphate [cytosol] + H+ [cytosol] + Ala-Leu [cytosol] | several | 3.6.3.23, 3.A.1.5.- | WP_226998658.1 or WP_072596658.1 or WP_072597684.1 | -
oligopeptide-transporting ATPase | gly-asp-L [extracellular space] + H2O [cytosol] + ATP [cytosol] -> ADP [cytosol] + Phosphate [cytosol] + H+ [cytosol] + gly-asp-L [cytosol] | several | 3.6.3.23 | WP_226998658.1 or WP_072596658.1 or WP_072597684.1 | -
nitrate transport in via proton symport | Nitrate [extracellular space] + H+ [extracellular space] <-> H+ [cytosol] + Nitrate [cytosol] | several | - | WP_072595973.1 | -
Nitrate reductase (Ubiquinol-8) (periplasm) | 2 H+ [cytosol] + Nitrate [cytosol] + Ubiquinol-8 [cytosol] -> H2O [cytosol] + 2 H+ [extracellular space] + Nitrite [cytosol] + Ubiquinone-8 [cytosol] | several | 1.7.99.4 | WP_072595976.1 | -
Nitrate reductase (Ubiquinol-8) | H+ [extracellular space] + Nitrate [cytosol] + Ubiquinol-8 [cytosol] -> H2O [cytosol] + Nitrite [cytosol] + Ubiquinone-8 [cytosol] | several | 1.7.99.4 | - | -
cytochrome oxidase bd (menaquinol-8: 2 protons) (periplasm) | 0.5 O2 [cytosol] + 2 H+ [cytosol] + Menaquinol 8 [cytosol] -> H2O [cytosol] + 2 H+ [extracellular space] + Menaquinone 8 [cytosol] | several | - | WP_072598767.1 or WP_072596564.1 or WP_072596565.1 or WP_072597786.1 or WP_072598908.1 | -
Dipeptide transport via ABC system (gly-pro-L) | gly-pro-L [extracellular space] + H2O [cytosol] + ATP [cytosol] -> ADP [cytosol] + Phosphate [cytosol] + H+ [cytosol] + gly-pro-L [cytosol] | several | 3.A.1.5.- | WP_226998658.1 or WP_072596658.1 or WP_072597684.1 | -
sulfate transport in via proton symport | Sulfate [extracellular space] + H+ [extracellular space] <-> Sulfate [cytosol] + H+ [cytosol] | several | 2.A.53.-.- | WP_072595952.1 | -
cytochrome-c oxidase (H+/e- = 2) | 0.5 O2 [cytosol] + 6 H+ [cytosol] + 2 Cytochrome c2+ [cytosol] -> H2O [cytosol] + 4 H+ [extracellular space] + 2 Cytochrome c3+ [cytosol] | several | 1.9.3.1 | (WP_072597240.1 or WP_072597634.1) and (WP_072597242.1 or WP_072597633.1) and (WP_072597234.1 or WP_072597634.1) | -
Gly-Leu ABC transporters | Gly-Leu [extracellular space] + H2O [cytosol] + ATP [cytosol] -> ADP [cytosol] + Phosphate [cytosol] + H+ [cytosol] + Gly-Leu [cytosol] | several | 3.A.1.5.- | WP_226998658.1 or WP_072596658.1 or WP_072597684.1 | -
nonpolar-amino-acid-transporting ATPase | L-Isoleucine [extracellular space] + H2O [cytosol] + ATP [cytosol] -> ADP [cytosol] + Phosphate [cytosol] + H+ [cytosol] + L-Isoleucine [cytosol] | several | 3.6.3.22 | WP_158010875.1 | -
Vitamin ABC transport | Vitamin B12 [extracellular space] + H2O [cytosol] + ATP [cytosol] -> Vitamin B12 [cytosol] + ADP [cytosol] + Phosphate [cytosol] + H+ [cytosol] | several | - | WP_072596348.1 or WP_072596350.1 or WP_072596349.1 | -
Dipeptide transport via ABC system (gly-glu) | gly-glu-L [extracellular space] + H2O [cytosol] + ATP [cytosol] -> ADP [cytosol] + Phosphate [cytosol] + H+ [cytosol] + gly-glu-L [cytosol] | several | - | WP_226998658.1 or WP_072596658.1 or WP_072597684.1 | -
oligopeptide-transporting ATPase | Ala-Gln [extracellular space] + H2O [cytosol] + ATP [cytosol] -> ADP [cytosol] + Phosphate [cytosol] + H+ [cytosol] + Ala-Gln [cytosol] | several | 3.6.3.23, 3.A.1.5.- | WP_226998658.1 or WP_072596658.1 or WP_072597684.1 | -
Dipeptide transport via ABC system (met-ala) | met-L-ala-L [extracellular space] + H2O [cytosol] + ATP [cytosol] -> ADP [cytosol] + Phosphate [cytosol] + H+ [cytosol] + met-L-ala-L [cytosol] | several | 3.A.1.5.- | WP_226998658.1 or WP_072596658.1 or WP_072597684.1 | -
nonpolar-amino-acid-transporting ATPase | L-Valine [extracellular space] + H2O [cytosol] + ATP [cytosol] -> ADP [cytosol] + Phosphate [cytosol] + H+ [cytosol] + L-Valine [cytosol] | several | 3.6.3.22 | WP_158010875.1 | -
Dipeptide transport via ABC system (gly-asn) | gly-asn-L [extracellular space] + H2O [cytosol] + ATP [cytosol] -> gly-asn-L [cytosol] + ADP [cytosol] + Phosphate [cytosol] + H+ [cytosol] | several | 3.A.1.5.- | WP_226998658.1 or WP_072596658.1 or WP_072597684.1 | -
Potassium uptake | K+ [extracellular space] <-> K+ [cytosol] | several | 1.A.1.-.- | WP_072597073.1 or WP_072596687.1 or WP_072598278.1 or WP_072598277.1 | -
oligopeptide-transporting ATPase | Ala-His [extracellular space] + H2O [cytosol] + ATP [cytosol] -> ADP [cytosol] + Phosphate [cytosol] + H+ [cytosol] + Ala-His [cytosol] | several | 3.6.3.23, 3.A.1.5.- | WP_226998658.1 or WP_072596658.1 or WP_072597684.1 | -
Adenosylcobalamin transport via ABC system (periplasm) | Calomide [extracellular space] + H2O [cytosol] + ATP [cytosol] -> ADP [cytosol] + Phosphate [cytosol] + H+ [cytosol] + Calomide [cytosol] | several | 3.6.3.33 | WP_072596349.1 or WP_072596350.1 or WP_072596348.1 | -
H2Ot5 | H2O [cytosol] -> H2O [extracellular space] | several | - | - | -
ATP phosphohydrolase (ferric-ion-transporting) | fe3 [extracellular space] + H2O [cytosol] + ATP [cytosol] -> ADP [cytosol] + Phosphate [cytosol] + H+ [cytosol] + fe3 [cytosol] | several | 3.6.3.30, 7.2.2.e | - | -
O2 transport via diffusion | O2 [extracellular space] <-> O2 [cytosol] | several | - | - | -
CO2 transporter via diffusion | CO2 [extracellular space] <-> CO2 [cytosol] | several | - | - | -
Glycogen transport via proton symport | H+ [extracellular space] + Glycogen [extracellular space] -> Glycogen [cytosol] + H+ [cytosol] | several | - | - | -
calcium transport in/out via proton antiporter | Ca2+ [extracellular space] + H+ [cytosol] -> Ca2+ [cytosol] + H+ [extracellular space] | several | 2.A.19.-.- | - | -
Thiamine transporter | H+ [extracellular space] + Thiamin [extracellular space] -> H+ [cytosol] + Thiamin [cytosol] | several | - | - | -
manganese transport in via proton symport | Mn2+ [extracellular space] + H+ [extracellular space] -> Mn2+ [cytosol] + H+ [cytosol] | several | 2.A.55.-.- | - | -
Biotin ABC transporter | H2O [cytosol] + ATP [cytosol] + BIOT [extracellular space] -> ADP [cytosol] + Phosphate [cytosol] + H+ [cytosol] + BIOT [cytosol] | several | - | - | -
1,2 diacylglycerol transport via flipping (periplasm to cytoplasm, n-C18:0) | 1,2-Diacyl-sn-glycerol dioctadecanoyl [extracellular space] -> 1,2-Diacyl-sn-glycerol dioctadecanoyl [cytosol] | several | - | - | -
TRANS-RXNBWI-115525 | H+ [cytosol] + fe3 [extracellular space] -> H+ [extracellular space] + fe3 [cytosol] | several | - | - | -
Transport of Fe2+ | H+ [extracellular space] + Fe2+ [extracellular space] -> H+ [cytosol] + Fe2+ [cytosol] | several | - | - | -
zinc (Zn+2) transport via diffusion (extracellular to periplasm) | Zn2+ [cytosol] -> Zn2+ [extracellular space] | several | - | - | -
Copper transport via ABC system | Cu2+ [extracellular space] + H2O [cytosol] + ATP [cytosol] -> Cu2+ [cytosol] + ADP [cytosol] + Phosphate [cytosol] + H+ [cytosol] | several | - | WP_072599038.1 or WP_004212717.1 or WP_066664323.1 or WP_083579247.1 or WP_013039083.1 | -
Copper-transporting ATPase | H2O [cytosol] + ATP [cytosol] + Cu2+ [cytosol] -> ADP [cytosol] + Phosphate [cytosol] + Cu2+ [extracellular space] + H+ [cytosol] | several | 3.6.3.-, 3.6.3.4, 3.A.3.-.- | WP_072599038.1 or WP_004212717.1 or WP_066664323.1 or WP_083579247.1 or WP_013039083.1 | -
nonpolar-amino-acid-transporting ATPase | L-Leucine [extracellular space] + H2O [cytosol] + ATP [cytosol] -> L-Leucine [cytosol] + ADP [cytosol] + Phosphate [cytosol] + H+ [cytosol] | several | 3.6.3.22 | WP_158010875.1 | -
L-leucine transport in via proton antiport (vacuolar) | H+ [extracellular space] + L-Leucine [cytosol] -> H+ [cytosol] + L-Leucine [extracellular space] | several | - | - | -
magnesium transport in/out via permease (no H+) | Mg [cytosol] <-> Mg [extracellular space] | several | 1.A.35.-.- | WP_226998482.1 or WP_072599035.1 | -
Mg2+-importing ATPase | H2O [cytosol] + ATP [cytosol] + Mg [extracellular space] -> ADP [cytosol] + Phosphate [cytosol] + H+ [cytosol] + Mg [cytosol] | several | 3.6.3.2, 7.2.2.m | - | -
magnesium (Mg+2) transport in/out via proton antiport (periplasm) | 2 H+ [cytosol] + Mg [extracellular space] -> 2 H+ [extracellular space] + Mg [cytosol] | several | - | - | -

Genes: WP_072595973.1, WP_072598767.1, WP_072595826.1, WP_072599038.1, WP_066664323.1, WP_013039083.1, WP_083579247.1, WP_226998658.1, WP_072596658.1, WP_072597684.1, WP_072596350.1, WP_072596348.1, WP_072596349.1, WP_226998419.1, WP_072597819.1, WP_158010840.1, WP_072596242.1, WP_226998406.1, WP_004212717.1, WP_072595631.1, WP_072595633.1, WP_072595632.1, WP_158010875.1, WP_072598022.1, WP_072598712.1, WP_083579081.1, WP_072595900.1, WP_072595899.1, WP_072595897.1, WP_072596642.1, WP_072597666.1, WP_237267740.1, WP_193408602.1, WP_072596643.1, WP_072598908.1, WP_072596565.1, WP_072596564.1, WP_072597786.1, WP_072595756.1, WP_072598545.1, WP_072595761.1, WP_072595765.1, WP_072595763.1, WP_072595767.1, WP_072595759.1, WP_072595758.1, WP_072595755.1, WP_072595760.1, WP_072595764.1, WP_072595757.1, WP_072595762.1, WP_072598646.1, WP_072596361.1, WP_066664317.1, WP_072596683.1, WP_066968775.1, WP_072599029.1, WP_072595976.1, WP_226998604.1, WP_226998482.1, WP_072599035.1, WP_072596328.1, WP_226998655.1, WP_072595952.1, WP_072597240.1, WP_072597634.1, WP_072597242.1, WP_072597633.1, WP_072597234.1, WP_072597073.1, WP_072596687.1, WP_072598278.1, WP_072598277.1, WP_072595975.1

Subsystem: Transport